Phenylalanine, tyrosine and tryptophan biosynthesis - Hydrogenophaga sp. BPS33
KEGG pathway hyn00400
Organism: Hydrogenophaga sp. BPS33 (Prokaryotes > Bacteria > Betaproteobacteria > Hydrogenophaga)
Derived from the reference map by orthology, which does not show that the pathway is active here.
Class: Metabolism > Amino acid metabolism

Shikimate pathway, phosphoenolpyruvate + erythrose-4P => chorismate (module M00022, complete in this genome)
1. Phosphoenolpyruvate + D-Erythrose 4-phosphate => 2-Dehydro-3-deoxy-D-arabino-heptonate 7-phosphate. Phosphoenolpyruvate + D-Erythrose 4-phosphate + H2O <=> 2-Dehydro-3-deoxy-D-arabino-heptonate 7-phosphate + Orthophosphate (R01826, EC 2.5.1.54). Catalysed by 3-deoxy-7-phosphoheptulonate synthase: F9K07_00980, F9K07_24310.
2. 2-Dehydro-3-deoxy-D-arabino-heptonate 7-phosphate => 3-Dehydroquinate. 2-Dehydro-3-deoxy-D-arabino-heptonate 7-phosphate <=> 3-Dehydroquinate + Orthophosphate (R03083, EC 4.2.3.4). Catalysed by 3-dehydroquinate synthase: aroB (F9K07_25420).
3. 3-Dehydroquinate <=> 3-Dehydroshikimate. 3-Dehydroquinate <=> 3-Dehydroshikimate + H2O (R03084, EC 4.2.1.10). Catalysed by 3-dehydroquinate dehydratase II: aroQ (F9K07_19530), aroQ (F9K07_19570), F9K07_27890.
4. 3-Dehydroshikimate <=> Shikimate. Shikimate + NADP+ <=> 3-Dehydroshikimate + NADPH + H+ (R02413, EC 1.1.1.25). Catalysed by shikimate dehydrogenase: aroE (F9K07_19525).
5. Shikimate => Shikimate 3-phosphate. ATP + Shikimate <=> ADP + Shikimate 3-phosphate (R02412, EC 2.7.1.71). Catalysed by shikimate kinase: F9K07_25425.
6. Shikimate 3-phosphate <=> 5-O-(1-Carboxyvinyl)-3-phosphoshikimate. Phosphoenolpyruvate + Shikimate 3-phosphate <=> Orthophosphate + 5-O-(1-Carboxyvinyl)-3-phosphoshikimate (R03460, EC 2.5.1.19). Catalysed by 3-phosphoshikimate 1-carboxyvinyltransferase: F9K07_19830.
7. 5-O-(1-Carboxyvinyl)-3-phosphoshikimate => Chorismate. 5-O-(1-Carboxyvinyl)-3-phosphoshikimate <=> Chorismate + Orthophosphate (R01714, EC 4.2.3.5). Catalysed by chorismate synthase: aroC (F9K07_19585).

Tryptophan biosynthesis, chorismate => tryptophan (module M00023, complete in this genome)
1. Chorismate => Anthranilate. Chorismate + Ammonia <=> Anthranilate + Pyruvate + H2O (R00985, EC 4.1.3.27). Catalysed by anthranilate synthase component I: F9K07_26930; anthranilate synthase component II: F9K07_26925. Alternatively: Chorismate + L-Glutamine <=> Anthranilate + Pyruvate + L-Glutamate (R00986, EC 4.1.3.27). Catalysed by anthranilate synthase component I: F9K07_26930; anthranilate synthase component II: F9K07_26925.
2. Anthranilate <=> N-(5-Phospho-D-ribosyl)anthranilate. N-(5-Phospho-D-ribosyl)anthranilate + Diphosphate <=> Anthranilate + 5-Phospho-alpha-D-ribose 1-diphosphate (R01073, EC 2.4.2.18). Catalysed by anthranilate phosphoribosyltransferase: trpD (F9K07_26910).
3. N-(5-Phospho-D-ribosyl)anthranilate <=> 1-(2-Carboxyphenylamino)-1-deoxy-D-ribulose 5-phosphate (R03509, EC 5.3.1.24). Catalysed by phosphoribosylanthranilate isomerase: F9K07_09615.
4. 1-(2-Carboxyphenylamino)-1-deoxy-D-ribulose 5-phosphate <=> Indoleglycerol phosphate. 1-(2-Carboxyphenylamino)-1-deoxy-D-ribulose 5-phosphate <=> Indoleglycerol phosphate + CO2 + H2O (R03508, EC 4.1.1.48). Catalysed by indole-3-glycerol phosphate synthase: trpC (F9K07_26905).
5. Indoleglycerol phosphate <=> L-Tryptophan. L-Serine + Indoleglycerol phosphate <=> L-Tryptophan + D-Glyceraldehyde 3-phosphate + H2O (R02722, EC 4.2.1.20). Catalysed by tryptophan synthase alpha chain: F9K07_09605; tryptophan synthase beta chain: trpB (F9K07_09610).

Phenylalanine biosynthesis, chorismate => phenylpyruvate => phenylalanine (module M00024, complete in this genome)
1. Chorismate <=> Prephenate (R01715, EC 5.4.99.5). Catalysed by chorismate mutase / prephenate dehydratase: pheA (F9K07_19820).
2. Prephenate => Phenylpyruvate. Prephenate <=> Phenylpyruvate + H2O + CO2 (R01373, EC 4.2.1.51). Catalysed by chorismate mutase / prephenate dehydratase: pheA.
3. Phenylpyruvate <=> L-Phenylalanine. L-Phenylalanine + 2-Oxoglutarate <=> Phenylpyruvate + L-Glutamate (R00694, EC 2.6.1.57, 2.6.1.9). Catalysed by histidinol-phosphate aminotransferase: F9K07_17600, F9K07_23890, F9K07_25330; aromatic-amino-acid transaminase: F9K07_13835.

Tyrosine biosynthesis, chorismate => HPP => tyrosine (module M00025, complete in this genome)
1. Chorismate <=> Prephenate. Reaction R01715 (pheA), as in step 1 of module M00024.
2. Prephenate <=> 3-(4-Hydroxyphenyl)pyruvate. Prephenate + NAD+ <=> 3-(4-Hydroxyphenyl)pyruvate + CO2 + NADH + H+ (R01728, EC 1.3.1.12). Catalysed by prephenate dehydrogenase: F9K07_19825.
3. 3-(4-Hydroxyphenyl)pyruvate <=> L-Tyrosine. L-Tyrosine + 2-Oxoglutarate <=> 3-(4-Hydroxyphenyl)pyruvate + L-Glutamate (R00734, EC 2.6.1.57, 2.6.1.9). Catalysed by histidinol-phosphate aminotransferase: F9K07_17600, F9K07_23890, F9K07_25330; aromatic-amino-acid transaminase: F9K07_13835.

Further reactions
  Prephenate => L-Arogenate. Oxaloacetate + L-Arogenate <=> L-Aspartate + Prephenate (R01731, EC 2.6.1.57). Catalysed by aromatic-amino-acid transaminase: F9K07_13835.
  L-Arogenate => L-Phenylalanine. L-Arogenate <=> L-Phenylalanine + H2O + CO2 (R00691, EC 4.2.1.51). Catalysed by chorismate mutase / prephenate dehydratase: pheA.
  Shikimate <=> 3-Dehydroshikimate. Shikimate + PQQ <=> 3-Dehydroshikimate + PQQH2 (R02415, EC 1.1.5.8). Catalysed by quinate dehydrogenase (quinone): F9K07_14735.
  Indoleglycerol phosphate <=> Indole. Indoleglycerol phosphate <=> Indole + D-Glyceraldehyde 3-phosphate (R02340, EC 4.2.1.20). Catalysed by tryptophan synthase alpha chain: F9K07_09605; tryptophan synthase beta chain: trpB.
  Indole => L-Tryptophan. L-Serine + Indole <=> L-Tryptophan + H2O (R00674, EC 4.2.1.20). Catalysed by tryptophan synthase alpha chain: F9K07_09605; tryptophan synthase beta chain: trpB.
  L-Phenylalanine => L-Tyrosine. Tetrahydrobiopterin + L-Phenylalanine + Oxygen <=> Dihydrobiopterin + L-Tyrosine + H2O (R01795, EC 1.14.16.1). Catalysed by phenylalanine-4-hydroxylase: F9K07_03780.
  Quinate <=> 3-Dehydroquinate. Quinate + PQQ <=> PQQH2 + 3-Dehydroquinate (R01873, EC 1.1.5.8). Catalysed by quinate dehydrogenase (quinone): F9K07_14735.

Modules complete in this genome
  Shikimate pathway, phosphoenolpyruvate + erythrose-4P => chorismate (M00022)
  Tryptophan biosynthesis, chorismate => tryptophan (M00023)
  Phenylalanine biosynthesis, chorismate => phenylpyruvate => phenylalanine (M00024)
  Tyrosine biosynthesis, chorismate => HPP => tyrosine (M00025)
